Vitamins and Cofactor Biosynthesis in an organism or community that the file does not name
Subsystem of AA6 (Toepfer-Lab/C7-maize-syncom), a genome-scale metabolic model of an organism or community that the file does not name. It holds 5 reactions and 3 genes.
The model file names no subsystems; reactions are grouped by the subsystem or pathway that their identifiers have in BiGG, VMH, KEGG or MetaCyc, so a group may be only a fragment of its pathway.

1. Adenosylcobinamide-phosphate synthase (ADCPS1), EC 6.3.1.10
   Adenosyl-cobyric acid + 1-Aminopropan-2-ol + ATP -> Adenosyl cobinamide + ADP + H+ + Phosphate  (cytosol)
   Genes: WP_079214723.1 and WP_079214724.1

2. Adenosylcobinamide-phosphate synthase (ADCPS2), EC 6.3.1.10
   Adenosyl-cobyric acid + D-1-Aminopropan-2-ol O-phosphate + ATP -> Adenosyl cobinamide phosphate + ADP + H+ + Phosphate  (cytosol)
   Genes: WP_079214723.1 and WP_079214724.1

3. Hydroxymethylpyrimidine kinase (CTP) (HMPK2)
   4-Amino-5-hydroxymethyl-2-methylpyrimidine + CTP -> 4-Amino-2-methyl-5-phosphomethylpyrimidine + CDP + H+  (cytosol)
   Genes: WP_079217015.1

4. Hydroxymethylpyrimidine kinase (UTP) (HMPK3)
   4-Amino-5-hydroxymethyl-2-methylpyrimidine + UTP -> 4-Amino-2-methyl-5-phosphomethylpyrimidine + H+ + UDP  (cytosol)
   Genes: WP_079217015.1

5. Hydroxymethylpyrimidine kinase (GTP) (HMPK4)
   4-Amino-5-hydroxymethyl-2-methylpyrimidine + GTP -> 4-Amino-2-methyl-5-phosphomethylpyrimidine + GDP + H+  (cytosol)
   Genes: WP_079217015.1

Genes: WP_079214723.1, WP_079214724.1, WP_079217015.1